Lactobacillus plantarum strain K36 (Tjmoutinho/Lactobacillus): Glutathione metabolism
Organism: Lactiplantibacillus plantarum
5 reactions and 5 genes.
The model file names no subsystems; reactions are grouped by the subsystem or pathway that their identifiers have in BiGG, VMH, KEGG or MetaCyc, so a group may be only a fragment of its pathway.

reaction | equation | compartment | EC | gene rule | PMID
rxn00650_c: L-cysteinylglycine dipeptidase | H2O + Cys-Gly <=> Glycine + L-Cysteine | cytosol | 3.4.11.1, 3.4.11.2, 3.4.11.23 | 1590_._350_._peg_._292 or 1590_._350_._peg_._1330 | -
rxn00351_c: gamma-L-Glutamyl-L-cysteine:glycine ligase (ADP-forming) | ATP + Glycine + gamma-Glutamylcysteine => ADP + Phosphate + GSH + H+ | cytosol | 6.3.2.3 | 1590_._350_._peg_._2131 | -
rxn00205_c: Glutathione:hydrogen-peroxide oxidoreductase | H2O2 + 2 GSH => 2 H2O + Oxidized glutathione | cytosol | 1.11.1.9 | 1590_._350_._peg_._267 or 1590_._350_._peg_._267 | -
rxn06060_c: Thiosulfate:thiol sulfurtransferase | 2 GSH + H2S2O3 <=> H+ + Sulfite + Oxidized glutathione + H2S | cytosol | 2.8.1.3 | 1590_._350_._peg_._3105 | -
rxn00646_c: L-Glutamate:L-cysteine gamma-ligase (ADP-forming) | ATP + L-Glutamate + L-Cysteine => ADP + Phosphate + H+ + gamma-Glutamylcysteine | cytosol | 6.3.2.2 | 1590_._350_._peg_._2131 | -

Genes: 1590_._350_._peg_._2131, 1590_._350_._peg_._292, 1590_._350_._peg_._1330, 1590_._350_._peg_._267, 1590_._350_._peg_._3105